Reactions with no subsystem in Paenibacillus stellifer (part 2 of 2)
Subsystem of KBase model GCF_000758685.1, a genome-scale metabolic model of Paenibacillus stellifer. It holds 254 reactions and 246 genes.

reaction | equation | compartment | EC | gene rule | PMID
12-methyl-3-hydroxy-tetra-decanoyl-ACP hydro-lyase | 12-methyl-3-hydroxy-tetra-decanoyl-ACP => H2O + 12-methyl-trans-tetra-dec-2-enoyl-ACP | cytosol | 4.2.1.0 | - | -
12-methyl-trans-tetra-dec-2-enoyl-ACP:NAD+ oxidoreductase (A-specific) | NADH + H+ + 12-methyl-trans-tetra-dec-2-enoyl-ACP => NAD + 12-methyl-tetra-decanoyl-ACP | cytosol | 1.3.1.0 | PSTEL_RS03305 | -
12-methyl-tetra-decanoyl-ACP:malonyl-[acyl-carrier-protein] C-acyltransferase (decarboxylating) | Malonyl-acyl-carrierprotein- + 12-methyl-tetra-decanoyl-ACP => CO2 + ACP + 14-methyl-3-oxo-hexa-decanoyl-ACP | cytosol | 2.3.1.0 | PSTEL_RS20510 and PSTEL_RS12740 and PSTEL_RS12715 and PSTEL_RS05300 and PSTEL_RS12750 and PSTEL_RS12510 and PSTEL_RS11450 | -
14-methyl-3-oxo-hexa-decanoyl-ACP:NADP+ oxidoreductase | NADPH + H+ + 14-methyl-3-oxo-hexa-decanoyl-ACP <=> NADP + 14-methyl-3-hydroxy-hexa-decanoyl-ACP | cytosol | 1.1.1.0 | PSTEL_RS16955 and PSTEL_RS08205 and PSTEL_RS06775 and PSTEL_RS12995 and PSTEL_RS14525 and PSTEL_RS12725 and PSTEL_RS01895 and PSTEL_RS21140 and PSTEL_RS14715 and PSTEL_RS09865 and PSTEL_RS24575 and PSTEL_RS03425 and PSTEL_RS18310 and PSTEL_RS25460 and PSTEL_RS13830 and PSTEL_RS15425 and PSTEL_RS12850 and PSTEL_RS13200 and PSTEL_RS14220 | -
14-methyl-3-hydroxy-hexa-decanoyl-ACP hydro-lyase | 14-methyl-3-hydroxy-hexa-decanoyl-ACP => H2O + 14-methyl-trans-hexa-dec-2-enoyl-ACP | cytosol | 4.2.1.0 | - | -
14-methyl-trans-hexa-dec-2-enoyl-ACP:NAD+ oxidoreductase (A-specific) | NADH + H+ + 14-methyl-trans-hexa-dec-2-enoyl-ACP => NAD + 14-methyl-hexa-decanoyl-ACP | cytosol | 1.3.1.0 | PSTEL_RS03305 | -
citrate hydroxymutase | Citrate <=> Isocitrate | cytosol | 4.2.1.3 | PSTEL_RS03280 | -
(S,S)-Butane-2,3-diol:NAD+ oxidoreductase | NAD + (S,S)-2,3-Butanediol <=> NADH + H+ + (S)-Acetoin | cytosol | - | PSTEL_RS20490 | -
DNA replication | => DNA replication | cytosol | - | PSTEL_RS00040 and PSTEL_RS00115 and PSTEL_RS23470 and PSTEL_RS00250 and PSTEL_RS10570 and PSTEL_RS17040 and PSTEL_RS15560 and PSTEL_RS18905 and PSTEL_RS16830 and PSTEL_RS12820 and PSTEL_RS17045 and PSTEL_RS16440 and PSTEL_RS00005 and PSTEL_RS09520 and PSTEL_RS11850 and PSTEL_RS00030 and PSTEL_RS23475 and PSTEL_RS25810 and PSTEL_RS07555 and PSTEL_RS00970 and PSTEL_RS19310 and PSTEL_RS15810 and PSTEL_RS16445 and PSTEL_RS00010 and PSTEL_RS21125 | -
aminopeptidase | H2O + gly-asp-L <=> Glycine + L-Aspartate | cytosol | 3.4.13.18 | (PSTEL_RS11220 and PSTEL_RS23100) or (PSTEL_RS17605 and PSTEL_RS06865) | -
Gly-Phe aminopeptidase | H2O + Gly-Phe <=> Glycine + L-Phenylalanine | cytosol | 3.4.11.2 | (PSTEL_RS23100 and PSTEL_RS11220) or (PSTEL_RS17605 and PSTEL_RS06865) | -
aminopeptidase | H2O + L-alanylglycine <=> Glycine + L-Alanine | cytosol | 3.4.13.18 | (PSTEL_RS11220 and PSTEL_RS23100) or (PSTEL_RS17605 and PSTEL_RS06865) | -
Gly-Try aminopeptidase | H2O + Gly-Tyr <=> Glycine + L-Tyrosine | cytosol | 3.4.11.2 | (PSTEL_RS23100 and PSTEL_RS11220) or (PSTEL_RS17605 and PSTEL_RS06865) | -
aminopeptidase | H2O + Gly-Gln <=> Glycine + L-Glutamine | cytosol | 3.4.13.18 | (PSTEL_RS23100 and PSTEL_RS11220) or (PSTEL_RS17605 and PSTEL_RS06865) | -
Gly-Cys aminopeptidase | H2O + Gly-Cys <=> Glycine + L-Cysteine | cytosol | 3.4.11.2 | (PSTEL_RS23100 and PSTEL_RS11220) or (PSTEL_RS17605 and PSTEL_RS06865) | -
methionyl aminopeptidase | H2O + gly-glu-L <=> L-Glutamate + Glycine | cytosol | - | (PSTEL_RS23100 and PSTEL_RS11220) or (PSTEL_RS17605 and PSTEL_RS06865) | -
10-Formyltetrahydrofolate:L-glutamate ligase (ADP-forming) | ATP + L-Glutamate + 10-Formyltetrahydrofolate => ADP + Phosphate + H+ + 10-Formyl-THF-L-glutamate | cytosol | 6.3.2.12, 6.3.2.17 | PSTEL_RS19790 | -
methionyl aminopeptidase | H2O + ala-L-glu-L <=> L-Glutamate + L-Alanine | cytosol | - | (PSTEL_RS23100 and PSTEL_RS11220) or (PSTEL_RS17605 and PSTEL_RS06865) | -
4-Hydroxy-L-glutamate:2-oxoglutarate aminotransferase | 2-Oxoglutarate + 4-Hydroxy-L-glutamate <=> L-Glutamate + 4-Hydroxy-2-oxoglutarate | cytosol | 2.6.1.23 | PSTEL_RS06845 and PSTEL_RS16100 and PSTEL_RS08595 and PSTEL_RS18880 and PSTEL_RS08450 and PSTEL_RS24410 and PSTEL_RS08035 and PSTEL_RS24655 and PSTEL_RS05990 and PSTEL_RS08810 and PSTEL_RS18875 and PSTEL_RS06835 and PSTEL_RS20645 and PSTEL_RS20655 and PSTEL_RS06790 | -
gamma-glutamyltranspeptidase family protein | L-Glutamate + H+ + L-3-Cyanoalanine => H2O + CO2 + gamma-Glutamyl-3-aminopropiononitrile | cytosol | 2.3.2.2 | PSTEL_RS07210 | -
methionyl aminopeptidase | H2O + ala-L-Thr-L <=> L-Alanine + L-Threonine | cytosol | - | (PSTEL_RS11220 and PSTEL_RS23100) or (PSTEL_RS17605 and PSTEL_RS06865) | -
aminopeptidase | H2O + Ala-Gln <=> L-Alanine + L-Glutamine | cytosol | 3.4.13.18 | (PSTEL_RS11220 and PSTEL_RS23100) or (PSTEL_RS17605 and PSTEL_RS06865) | -
aminopeptidase | H2O + ala-L-asp-L <=> L-Alanine + L-Aspartate | cytosol | 3.4.13.18 | (PSTEL_RS11220 and PSTEL_RS23100) or (PSTEL_RS17605 and PSTEL_RS06865) | -
aminopeptidase | H2O + Ala-His <=> L-Alanine + L-Histidine | cytosol | 3.4.13.18 | (PSTEL_RS11220 and PSTEL_RS23100) or (PSTEL_RS17605 and PSTEL_RS06865) | -
methionyl aminopeptidase | H2O + H+ + met-L-ala-L <=> L-Alanine + L-Methionine | cytosol | - | (PSTEL_RS23100 and PSTEL_RS11220) or (PSTEL_RS17605 and PSTEL_RS06865) | -
aminopeptidase | H2O + Gly-Met <=> Glycine + L-Methionine | cytosol | 3.4.13.18 | (PSTEL_RS23100 and PSTEL_RS11220) or (PSTEL_RS17605 and PSTEL_RS06865) | -
Gly-Leu aminopeptidase | H2O + Gly-Leu <=> Glycine + L-Leucine | cytosol | 3.4.11.2 | (PSTEL_RS11220 and PSTEL_RS23100) or (PSTEL_RS17605 and PSTEL_RS06865) | -
methionyl aminopeptidase | H2O + gly-asn-L <=> Glycine + L-Asparagine | cytosol | - | (PSTEL_RS23100 and PSTEL_RS11220) or (PSTEL_RS17605 and PSTEL_RS06865) | -
anteisopentadecanoyl-UDP-glucosyltransferase (monoglucosyl) | UDP-glucose + 1,2-Dianteisopentadecanoyl-sn-glycerol <=> UDP + Monoglucosyl-1,2 dianteisopentadecanoylglycerol | cytosol | - | PSTEL_RS07025 and PSTEL_RS05670 and PSTEL_RS18445 and PSTEL_RS14255 | -
anteisopentadecanoyl-UDP-glucosyltransferase (diglucosyl) | UDP-glucose + Monoglucosyl-1,2 dianteisopentadecanoylglycerol <=> UDP + Diglucosyl-1,2 dianteisopentadecanoylglycerol | cytosol | - | PSTEL_RS07025 and PSTEL_RS05670 and PSTEL_RS18445 and PSTEL_RS14255 | -
anteisoheptadecanoyl-UDP-glucosyltransferase (monoglucosyl) | UDP-glucose + 1,2-Dianteisoheptadecanoyl-sn-glycerol <=> UDP + Monoglucosyl-1,2 dianteisoheptadecanoylglycerol | cytosol | - | PSTEL_RS07025 and PSTEL_RS05670 and PSTEL_RS18445 and PSTEL_RS14255 | -
anteisoheptadecanoyl-UDP-glucosyltransferase (diglucosyl) | UDP-glucose + Monoglucosyl-1,2 dianteisoheptadecanoylglycerol <=> UDP + Diglucosyl-1,2 dianteisoheptadecanoylglycerol | cytosol | - | PSTEL_RS07025 and PSTEL_RS05670 and PSTEL_RS18445 and PSTEL_RS14255 | -
anteisoheptadecanoyl-lipoteichoic acid synthesis (n=24), linked, unsubstituted | 24 CDPglycerol + Diglucosyl-1,2 dianteisoheptadecanoylglycerol => 24 CMP + 24 H+ + Anteisoheptadecanoyllipoteichoic acid (n=24), linked, unsubstituted | cytosol | 2.7.8.12 | - | -
anteisoheptadecanoyl-lipoteichoic acid synthesis (n=24), linked, N-acetylglucosamine substituted | 24 UDP-N-acetylglucosamine + Anteisoheptadecanoyllipoteichoic acid (n=24), linked, unsubstituted <=> 24 UDP + Anteisoheptadecanoyllipoteichoic acid (n=24), linked, N-acetyl-D-glucosamine | cytosol | 2.7.8.- | PSTEL_RS24180 and PSTEL_RS03320 | -
anteisoheptadecanoyl-lipoteichoic acid synthesis (n=24), linked, glucose substituted | 24 UDP-glucose + Anteisoheptadecanoyllipoteichoic acid (n=24), linked, unsubstituted => 24 UDP + Anteisoheptadecanoyllipoteichoic acid (n=24), linked, glucose substituted | cytosol | 2.4.1.52 | - | -
anteisoheptadecanoyl-lipoteichoic acid synthesis (n=24), unlinked, D-alanine substituted | 24 ATP + 24 D-Alanine + Anteisoheptadecanoyllipoteichoic acid (n=24), linked, unsubstituted => 24 PPi + 24 AMP + 48 H+ + Anteisoheptadecanoyllipoteichoic acid (n=24), linked, D-alanine substituted | cytosol | - | - | -
2-Acetolactate carboxy-lyase | H+ + ALCTT => CO2 + ACTN | cytosol | 4.1.1.5 | PSTEL_RS13335 | -
NAD kinase (dTTP) | NAD + TTP <=> NADP + H+ + dTDP | cytosol | 2.7.1.23 | PSTEL_RS21630 | -
palmitoyl-lipoteichoic acid synthesis (n=24), linked, N-acetylglucosamine substituted | 24 UDP-N-acetylglucosamine + Palmitoyllipoteichoic acid (n=24), linked, unsubstituted <=> 24 UDP + Palmitoyllipoteichoic acid (n=24), linked, N-acetyl-D-glucosamine | cytosol | 2.7.8.- | PSTEL_RS24180 and PSTEL_RS03320 | -
methionyl aminopeptidase | H2O + gly-pro-L => Glycine + L-Proline | cytosol | - | (PSTEL_RS11220 and PSTEL_RS23100) or (PSTEL_RS17605 and PSTEL_RS06865) | -
FACOAL150(anteiso) | ATP + CoA + fa4 => PPi + AMP + fa4coa | cytosol | 6.2.1.3 | PSTEL_RS05870 and PSTEL_RS26050 and PSTEL_RS11470 | -
anteisopentadecanoyl-lipoteichoic acid synthesis (n=24), linked, N-acetylglucosamine substituted | 24 UDP-N-acetylglucosamine + Anteisopentadecanoyllipoteichoic acid (n=24), linked, unsubstituted <=> 24 UDP + Anteisopentadecanoyllipoteichoic acid (n=24), linked, N-acetyl-D-glucosamine | cytosol | 2.7.8.- | PSTEL_RS24180 and PSTEL_RS03320 | -
NCAIR synthetase and NCAIR mutase | ATP + H2CO3 + AIR => ADP + Phosphate + H+ + 5'-Phosphoribosyl-4-carboxy-5-aminoimidazole | cytosol | - | PSTEL_RS03775 and PSTEL_RS03770 | -
14-methyl-trans-pentadec-2-enoyl-ACP:NAD+ oxidoreductase (A-specific) | NADH + H+ + 14-methyl-trans-pentadec-2-enoyl-ACP => NAD + 14-methyl-pentadecanoyl-ACP | cytosol | 1.3.1.0 | PSTEL_RS03305 | -
4-amino-5-hydroxymethyl-2-methylpyrimidine synthetase | H2O + AIR <=> 0.5 O2 + Phosphate + H+ + Glycolaldehyde + Toxopyrimidine | cytosol | - | PSTEL_RS14630 | -
Acetyl-CoA:carbon-dioxide ligase (ADP-forming) | Acetyl-CoA + Carboxybiotin-carboxyl-carrier protein => Malonyl-CoA + Holo-[carboxylase] | cytosol | 6.4.1.2 | PSTEL_RS09540 and PSTEL_RS09535 | -
10-methyl-trans-undec-2-enoyl-ACP:NAD+ oxidoreductase (A-specific) | NADH + H+ + 10-methyl-trans-undec-2-enoyl-ACP => NAD + 10-methyl-undecanoyl-ACP | cytosol | 1.3.1.0 | PSTEL_RS03305 | -
10-methyl-undecanoyl-ACP:malonyl-[acyl-carrier-protein] C-acyltransferase (decarboxylating) | Malonyl-acyl-carrierprotein- + 10-methyl-undecanoyl-ACP => CO2 + ACP + 12-methyl-3-oxo-tridecanoyl-ACP | cytosol | 2.3.1.0 | PSTEL_RS12740 and PSTEL_RS20510 and PSTEL_RS12715 and PSTEL_RS05300 and PSTEL_RS12750 and PSTEL_RS12510 and PSTEL_RS11450 | -
12-methyl-3-oxo-tridecanoyl-ACP:NADP+ oxidoreductase | NADPH + H+ + 12-methyl-3-oxo-tridecanoyl-ACP <=> NADP + 12-methyl-3-hydroxy-tridecanoyl-ACP | cytosol | 1.1.1.0 | PSTEL_RS16955 and PSTEL_RS08205 and PSTEL_RS06775 and PSTEL_RS12995 and PSTEL_RS24575 and PSTEL_RS12725 and PSTEL_RS14525 and PSTEL_RS09865 and PSTEL_RS14715 and PSTEL_RS21140 and PSTEL_RS01895 and PSTEL_RS03425 and PSTEL_RS18310 and PSTEL_RS25460 and PSTEL_RS13830 and PSTEL_RS15425 and PSTEL_RS12850 and PSTEL_RS13200 and PSTEL_RS14220 | -
6-methyl-trans-hept-2-enoyl-ACP:NAD+ oxidoreductase (A-specific) | NADH + H+ + 6-methyl-trans-hept-2-enoyl-ACP => NAD + 6-methyl-heptanoyl-ACP | cytosol | 1.3.1.0 | PSTEL_RS03305 | -
6-methyl-heptanoyl-ACP:malonyl-[acyl-carrier-protein] C-acyltransferase (decarboxylating) | Malonyl-acyl-carrierprotein- + 6-methyl-heptanoyl-ACP => CO2 + ACP + 8-methyl-3-oxo-nonanoyl-ACP | cytosol | 2.3.1.0 | PSTEL_RS20510 and PSTEL_RS12740 and PSTEL_RS12715 and PSTEL_RS05300 and PSTEL_RS12750 and PSTEL_RS12510 and PSTEL_RS11450 | -
8-methyl-3-oxo-nonanoyl-ACP:NADP+ oxidoreductase | NADPH + H+ + 8-methyl-3-oxo-nonanoyl-ACP <=> NADP + 8-methyl-3-hydroxy-nonanoyl-ACP | cytosol | 1.1.1.0 | PSTEL_RS16955 and PSTEL_RS08205 and PSTEL_RS06775 and PSTEL_RS12995 and PSTEL_RS14525 and PSTEL_RS12725 and PSTEL_RS01895 and PSTEL_RS21140 and PSTEL_RS14715 and PSTEL_RS24575 and PSTEL_RS09865 and PSTEL_RS03425 and PSTEL_RS18310 and PSTEL_RS25460 and PSTEL_RS13830 and PSTEL_RS15425 and PSTEL_RS12850 and PSTEL_RS13200 and PSTEL_RS14220 | -
guanylate kinase (GMP:dATP) | H+ + dATP + GMP <=> GDP + dADP | cytosol | - | PSTEL_RS26485 and PSTEL_RS11835 | -
Isomaltose 6-alpha-D-glucanohydrolase | H2O + Brachiose => 2 D-Glucose | cytosol | 3.2.1.10 | PSTEL_RS20125 | -
D-glucose aldose-ketose-isomerase | D-Glucose <=> D-Fructose | cytosol | 5.3.1.5 | PSTEL_RS22365 | -
ATP:D-fructose 6-phosphotransferase | ATP + D-Fructose <=> ADP + H+ + D-fructose-6-phosphate | cytosol | 2.7.1.1, 2.7.1.4 | PSTEL_RS07425 and PSTEL_RS08625 and PSTEL_RS22660 | -
D-mannose-6-phosphate aldose-ketose-isomerase | D-mannose-6-phosphate <=> D-fructose-6-phosphate | cytosol | 5.3.1.8 | PSTEL_RS18505 and PSTEL_RS07000 and PSTEL_RS04700 | -
D-glucose-6-phosphate aldose-ketose-isomerase | D-glucose-6-phosphate <=> D-fructose-6-phosphate | cytosol | 5.3.1.9 | PSTEL_RS06710 | -
beta-glucosidase (methyl-alpha-D-glucoside) | H2O + alpha-Methyl-D-glucoside <=> D-Glucose + Methanol | cytosol | 3.2.1.21 | PSTEL_RS04440 and PSTEL_RS01490 and PSTEL_RS12365 and PSTEL_RS08350 | -
beta-glucosidase | H2O + beta-Methylglucoside <=> D-Glucose + Methanol | cytosol | 3.2.1.21 | PSTEL_RS04440 and PSTEL_RS01490 and PSTEL_RS12365 and PSTEL_RS08350 | -
RNA transcription | => RNA transcription | cytosol | - | PSTEL_RS23245 and PSTEL_RS25900 and PSTEL_RS15915 and PSTEL_RS16645 and PSTEL_RS25735 and PSTEL_RS18900 and PSTEL_RS12745 and PSTEL_RS15550 and PSTEL_RS23075 and PSTEL_RS25730 and PSTEL_RS23250 | -
isotetradecanoyl-UDP-glucosyltransferase (monoglucosyl) | UDP-glucose + 1,2-Diisotetradecanoyl-sn-glycerol <=> UDP + Monoglucosyl-1,2 diisotetradecanoylglycerol | cytosol | - | PSTEL_RS07025 and PSTEL_RS05670 and PSTEL_RS18445 and PSTEL_RS14255 | -
isotetradecanoyl-UDP-glucosyltransferase (diglucosyl) | UDP-glucose + Monoglucosyl-1,2 diisotetradecanoylglycerol <=> UDP + Diglucosyl-1,2 diisotetradecanoylglycerol | cytosol | - | PSTEL_RS07025 and PSTEL_RS05670 and PSTEL_RS18445 and PSTEL_RS14255 | -
alpha-N-arabinofuranosidase | 2 H2O + Arabinan => 3 L-Arabinose | cytosol | 3.2.1.55 | PSTEL_RS08120 or (PSTEL_RS07950 and PSTEL_RS17945) | -
aldehyde dehydrogenase (aminoacetaldehyde, NAD) | H2O + NAD + Aminoacetaldehyde => NADH + Glycine + 2 H+ | cytosol | - | PSTEL_RS04970 | -
aminopeptidase | H2O + Ala-Leu => L-Alanine + L-Leucine | cytosol | 3.4.13.18 | (PSTEL_RS23100 and PSTEL_RS11220) or (PSTEL_RS17605 and PSTEL_RS06865) | -
FACOAL170(anteiso) | ATP + CoA + fa12 => PPi + AMP + fa12coa | cytosol | 6.2.1.3 | PSTEL_RS05870 and PSTEL_RS11470 and PSTEL_RS26050 | -
Protein biosynthesis | => Protein biosynthesis | cytosol | - | PSTEL_RS19480 and PSTEL_RS11695 and PSTEL_RS18920 and PSTEL_RS22080 and PSTEL_RS25095 and PSTEL_RS23055 and PSTEL_RS23230 and PSTEL_RS23205 and PSTEL_RS00915 and PSTEL_RS02460 and PSTEL_RS19485 and PSTEL_RS19960 and PSTEL_RS23155 and PSTEL_RS23260 and PSTEL_RS19375 and PSTEL_RS23210 and PSTEL_RS23145 and PSTEL_RS17660 and PSTEL_RS00965 and PSTEL_RS21580 and PSTEL_RS15930 and PSTEL_RS22085 and PSTEL_RS18600 and PSTEL_RS25905 and PSTEL_RS18915 and PSTEL_RS08670 and PSTEL_RS23270 and PSTEL_RS23165 and PSTEL_RS23190 and PSTEL_RS00755 and PSTEL_RS23085 and PSTEL_RS23135 and PSTEL_RS23195 and PSTEL_RS23160 and PSTEL_RS11900 and PSTEL_RS12700 and PSTEL_RS07045 and PSTEL_RS10830 and PSTEL_RS23235 and PSTEL_RS23320 and PSTEL_RS08520 and PSTEL_RS07050 and PSTEL_RS19705 and PSTEL_RS15890 and PSTEL_RS25815 and PSTEL_RS11700 and PSTEL_RS00405 and PSTEL_RS10270 and PSTEL_RS23120 and PSTEL_RS23185 and PSTEL_RS23180 and PSTEL_RS25805 and PSTEL_RS23170 and PSTEL_RS23050 and PSTEL_RS16575 and PSTEL_RS23125 and PSTEL_RS23175 and PSTEL_RS08515 and PSTEL_RS18990 and PSTEL_RS08825 and PSTEL_RS15510 and PSTEL_RS23130 and PSTEL_RS19295 and PSTEL_RS23265 and PSTEL_RS23140 and PSTEL_RS07350 and PSTEL_RS23200 and PSTEL_RS23080 and PSTEL_RS15605 and PSTEL_RS22075 and PSTEL_RS08210 and PSTEL_RS23150 and PSTEL_RS23310 and PSTEL_RS00295 and PSTEL_RS19795 and PSTEL_RS11860 and PSTEL_RS19695 and PSTEL_RS23115 and PSTEL_RS25760 and PSTEL_RS23070 and PSTEL_RS20850 | -
stearoyl-UDP-glucosyltransferase (monoglucosyl) | UDP-glucose + 1,2-Diacyl-sn-glycerol dioctadecanoyl <=> UDP + Monoglucosyl-1,2 distearoylglycerol | cytosol | - | PSTEL_RS07025 and PSTEL_RS05670 and PSTEL_RS18445 and PSTEL_RS14255 | -
stearoyl-UDP-glucosyltransferase (diglucosyl) | UDP-glucose + Monoglucosyl-1,2 distearoylglycerol <=> UDP + Diglucosyl-1,2 distearoylglycerol | cytosol | - | PSTEL_RS07025 and PSTEL_RS05670 and PSTEL_RS18445 and PSTEL_RS14255 | -
stearoyl-lipoteichoic acid synthesis (n=24), linked, unsubstituted | 24 CDPglycerol + Diglucosyl-1,2 distearoylglycerol => 24 CMP + 24 H+ + Stearoyllipoteichoic acid (n=24), linked, unsubstituted | cytosol | 2.7.8.12 | - | -
stearoyl-lipoteichoic acid synthesis (n=24), linked, N-acetylglucosamine substituted | 24 UDP-N-acetylglucosamine + Stearoyllipoteichoic acid (n=24), linked, unsubstituted <=> 24 UDP + Stearoyllipoteichoic acid (n=24), linked, N-acetyl-D-glucosamine | cytosol | 2.7.8.- | PSTEL_RS24180 and PSTEL_RS03320 | -
stearoyl-lipoteichoic acid synthesis (n=24), linked, glucose substituted | 24 UDP-glucose + Stearoyllipoteichoic acid (n=24), linked, unsubstituted => 24 UDP + Stearoyllipoteichoic acid (n=24), linked, glucose substituted | cytosol | 2.4.1.52 | - | -
stearoyl-lipoteichoic acid synthesis (n=24), unlinked, D-alanine substituted | 24 ATP + 24 D-Alanine + Stearoyllipoteichoic acid (n=24), linked, unsubstituted => 24 PPi + 24 AMP + 48 H+ + Stearoyllipoteichoic acid (n=24), linked, D-alanine substituted | cytosol | - | - | -
Maltodextrin glucosidase (dextrin) | 5 H2O + Dextrin => 6 D-Glucose | cytosol | - | PSTEL_RS20125 | -
isoheptadecanoyl-UDP-glucosyltransferase (monoglucosyl) | UDP-glucose + 1,2-Diisoheptadecanoyl-sn-glycerol <=> UDP + Monoglucosyl-1,2 diisoheptadecanoylglycerol | cytosol | - | PSTEL_RS07025 and PSTEL_RS05670 and PSTEL_RS18445 and PSTEL_RS14255 | -
isoheptadecanoyl-UDP-glucosyltransferase (diglucosyl) | UDP-glucose + Monoglucosyl-1,2 diisoheptadecanoylglycerol <=> UDP + Diglucosyl-1,2 diisoheptadecanoylglycerol | cytosol | - | PSTEL_RS07025 and PSTEL_RS05670 and PSTEL_RS18445 and PSTEL_RS14255 | -
isoheptadecanoyl-lipoteichoic acid synthesis (n=24), linked, unsubstituted | 24 CDPglycerol + Diglucosyl-1,2 diisoheptadecanoylglycerol => 24 CMP + 24 H+ + Isoheptadecanoyllipoteichoic acid (n=24), linked, unsubstituted | cytosol | 2.7.8.12 | - | -
isoheptadecanoyl-lipoteichoic acid synthesis (n=24), linked, N-acetylglucosamine substituted | 24 UDP-N-acetylglucosamine + Isoheptadecanoyllipoteichoic acid (n=24), linked, unsubstituted <=> 24 UDP + Isoheptadecanoyllipoteichoic acid (n=24), linked, N-acetyl-D-glucosamine | cytosol | 2.7.8.- | PSTEL_RS24180 and PSTEL_RS03320 | -
isoheptadecanoyl-lipoteichoic acid synthesis (n=24), linked, glucose substituted | 24 UDP-glucose + Isoheptadecanoyllipoteichoic acid (n=24), linked, unsubstituted => 24 UDP + Isoheptadecanoyllipoteichoic acid (n=24), linked, glucose substituted | cytosol | 2.4.1.52 | - | -
isoheptadecanoyl-lipoteichoic acid synthesis (n=24), unlinked, D-alanine substituted | 24 ATP + 24 D-Alanine + Isoheptadecanoyllipoteichoic acid (n=24), linked, unsubstituted => 24 PPi + 24 AMP + 48 H+ + Isoheptadecanoyllipoteichoic acid (n=24), linked, D-alanine substituted | cytosol | - | - | -
2-Acetolactate methylmutase | ALCTT <=> 2-Oxo-3-hydroxyisovalerate | cytosol | 5.4.99.3 | PSTEL_RS07100 | -
3-Oxooctodecanoyl-ACP:malonyl-[acyl-carrier-protein] C-acyltransferase (decarboxylating) | hexadecanoyl-acp + Malonyl-acyl-carrierprotein- => CO2 + ACP + 3-Oxooctodecanoyl-ACP | cytosol | 2.3.1.0 | PSTEL_RS20510 and PSTEL_RS12740 and PSTEL_RS12715 and PSTEL_RS05300 and PSTEL_RS12750 and PSTEL_RS12510 and PSTEL_RS11450 | -
3-Hydroxyoctodecanoyl-ACP:NADP+ oxidoreductase | NADPH + H+ + 3-Oxooctodecanoyl-ACP <=> NADP + 3-Hydroxyoctodecanoyl-ACP | cytosol | 1.1.1.0 | PSTEL_RS16955 and PSTEL_RS08205 and PSTEL_RS06775 and PSTEL_RS12995 and PSTEL_RS14525 and PSTEL_RS12725 and PSTEL_RS01895 and PSTEL_RS21140 and PSTEL_RS14715 and PSTEL_RS24575 and PSTEL_RS09865 and PSTEL_RS03425 and PSTEL_RS18310 and PSTEL_RS25460 and PSTEL_RS13830 and PSTEL_RS15425 and PSTEL_RS12850 and PSTEL_RS13200 and PSTEL_RS14220 | -
isopentadecanoyl-lipoteichoic acid synthesis (n=24), linked, N-acetylglucosamine substituted | 24 UDP-N-acetylglucosamine + Isopentadecanoyllipoteichoic acid (n=24), linked, unsubstituted <=> 24 UDP + Isopentadecanoyllipoteichoic acid (n=24), linked, N-acetyl-D-glucosamine | cytosol | 2.7.8.- | PSTEL_RS24180 and PSTEL_RS03320 | -
rxn04132 | H2O + 5-Hydroxyisourate => CO2 + H+ + (R)-Allantoin | cytosol | - | - | -
FACOAL140(ISO) | ATP + CoA + fa1 => PPi + AMP + fa1coa | cytosol | 6.2.1.3 | PSTEL_RS05870 and PSTEL_RS26050 and PSTEL_RS11470 | -
4-methyl-trans-pent-2-enoyl-ACP:NAD+ oxidoreductase (A-specific) | NADH + H+ + 4-methyl-trans-pent-2-enoyl-ACP => NAD + 4-methyl-pentanoyl-ACP | cytosol | 1.3.1.0 | PSTEL_RS03305 | -
4-methyl-pentanoyl-ACP:malonyl-[acyl-carrier-protein] C-acyltransferase (decarboxylating) | Malonyl-acyl-carrierprotein- + 4-methyl-pentanoyl-ACP => CO2 + ACP + 6-methyl-3-oxo-heptanoyl-ACP | cytosol | 2.3.1.0 | PSTEL_RS12740 and PSTEL_RS20510 and PSTEL_RS12715 and PSTEL_RS05300 and PSTEL_RS12750 and PSTEL_RS12510 and PSTEL_RS11450 | -
6-methyl-3-oxo-heptanoyl-ACP:NADP+ oxidoreductase | NADPH + H+ + 6-methyl-3-oxo-heptanoyl-ACP <=> NADP + 6-methyl-3-hydroxy-heptanoyl-ACP | cytosol | 1.1.1.0 | PSTEL_RS16955 and PSTEL_RS08205 and PSTEL_RS06775 and PSTEL_RS12995 and PSTEL_RS14525 and PSTEL_RS12725 and PSTEL_RS01895 and PSTEL_RS21140 and PSTEL_RS14715 and PSTEL_RS24575 and PSTEL_RS09865 and PSTEL_RS03425 and PSTEL_RS18310 and PSTEL_RS25460 and PSTEL_RS13830 and PSTEL_RS15425 and PSTEL_RS12850 and PSTEL_RS13200 and PSTEL_RS14220 | -
12-methyl-trans-tridec-2-enoyl-ACP:NAD+ oxidoreductase (A-specific) | NADH + H+ + 12-methyl-trans-tridec-2-enoyl-ACP => NAD + 12-methyl-tridecanoyl-ACP | cytosol | 1.3.1.0 | PSTEL_RS03305 | -
12-methyl-tridecanoyl-ACP:malonyl-[acyl-carrier-protein] C-acyltransferase (decarboxylating) | Malonyl-acyl-carrierprotein- + 12-methyl-tridecanoyl-ACP => CO2 + ACP + 14-methyl-3-oxo-pentadecanoyl-ACP | cytosol | 2.3.1.0 | PSTEL_RS12740 and PSTEL_RS20510 and PSTEL_RS12715 and PSTEL_RS05300 and PSTEL_RS12750 and PSTEL_RS12510 and PSTEL_RS11450 | -
14-methyl-3-oxo-pentadecanoyl-ACP:NADP+ oxidoreductase | NADPH + H+ + 14-methyl-3-oxo-pentadecanoyl-ACP <=> NADP + 14-methyl-3-hydroxy-pentadecanoyl-ACP | cytosol | 1.1.1.0 | PSTEL_RS16955 and PSTEL_RS08205 and PSTEL_RS06775 and PSTEL_RS12995 and PSTEL_RS14525 and PSTEL_RS12725 and PSTEL_RS01895 and PSTEL_RS21140 and PSTEL_RS14715 and PSTEL_RS24575 and PSTEL_RS09865 and PSTEL_RS03425 and PSTEL_RS18310 and PSTEL_RS25460 and PSTEL_RS13830 and PSTEL_RS15425 and PSTEL_RS12850 and PSTEL_RS13200 and PSTEL_RS14220 | -
Glycerone phosphate phosphohydrolase (alkaline optimum) | H2O + Glycerone-phosphate => Phosphate + Glycerone | cytosol | 3.1.3.1, 3.1.3.2 | PSTEL_RS13090 and PSTEL_RS17805 | -
glycerol-3-phosphate: acyl-coa acyltransferase (16:0) | H+ + Glycerol-3-phosphate + Palmitoyl-CoA => CoA + 1-hexadecanoyl-sn-glycerol 3-phosphate | cytosol | 2.3.1.15 | PSTEL_RS12710 and PSTEL_RS16865 | -
palmitoyl-1-acylglycerol-3-phosphate O-acyltransferase | Palmitoyl-CoA + 1-hexadecanoyl-sn-glycerol 3-phosphate => CoA + 1,2-dihexadecanoyl-sn-glycerol 3-phosphate | cytosol | 2.3.1.51 | PSTEL_RS16885 | -
4a-hydroxytetrahydrobiopterin hydro-lyase | 4a-Hydroxytetrahydrobiopterin <=> H2O + Dihydrobiopterin | cytosol | 4.2.1.96 | PSTEL_RS00835 | -
FACOAL170(ISO) | ATP + CoA + fa11 => PPi + AMP + fa11coa | cytosol | 6.2.1.3 | PSTEL_RS26050 and PSTEL_RS11470 and PSTEL_RS05870 | -
isohexadecanoyl-UDP-glucosyltransferase (monoglucosyl) | UDP-glucose + 1,2-Diisohexadecanoyl-sn-glycerol <=> UDP + Monoglucosyl-1,2 diisohexadecanoylglycerol | cytosol | - | PSTEL_RS07025 and PSTEL_RS05670 and PSTEL_RS18445 and PSTEL_RS14255 | -
isohexadecanoyl-UDP-glucosyltransferase (diglucosyl) | UDP-glucose + Monoglucosyl-1,2 diisohexadecanoylglycerol <=> UDP + Diglucosyl-1,2 diisohexadecanoylglycerol | cytosol | - | PSTEL_RS07025 and PSTEL_RS05670 and PSTEL_RS18445 and PSTEL_RS14255 | -
palmitoyl-UDP-glucosyltransferase (monoglucosyl) | UDP-glucose + 1,2-Diacyl-sn-glycerol dihexadecanoyl <=> UDP + Monoglucosyl-1,2 dipalmitoylglycerol | cytosol | - | PSTEL_RS07025 and PSTEL_RS05670 and PSTEL_RS18445 and PSTEL_RS14255 | -
palmitoyl-UDP-glucosyltransferase (diglucosyl) | UDP-glucose + Monoglucosyl-1,2 dipalmitoylglycerol <=> UDP + Diglucosyl-1,2 dipalmitoylglycerol | cytosol | - | PSTEL_RS07025 and PSTEL_RS05670 and PSTEL_RS18445 and PSTEL_RS14255 | -
FACOAL150(ISO) | ATP + CoA + fa3 => PPi + AMP + fa3coa | cytosol | 6.2.1.3 | PSTEL_RS05870 and PSTEL_RS26050 and PSTEL_RS11470 | -
Dihydrolipoamide:NAD+ oxidoreductase | NAD + Dihydrolipoamide <=> NADH + H+ + Lipoamide | cytosol | 1.8.1.4 | PSTEL_RS17340 or PSTEL_RS14900 | -
isohexadecanoyl-lipoteichoic acid synthesis (n=24), linked, N-acetylglucosamine substituted | 24 UDP-N-acetylglucosamine + Isohexadecanoyllipoteichoic acid (n=24), linked, unsubstituted <=> 24 UDP + Isohexadecanoyllipoteichoic acid (n=24), linked, N-acetyl-D-glucosamine | cytosol | 2.7.8.- | PSTEL_RS24180 and PSTEL_RS03320 | -
6-phospho-beta-D-glucosyl-(1->4)-D-glucose 6-phosphoglucohydrolase | H2O + cellobiose 6-phoshate => D-Glucose + D-glucose-6-phosphate | cytosol | 3.2.1.86 | PSTEL_RS21765 and PSTEL_RS23830 | -
8-methyl-trans-non-2-enoyl-ACP:NAD+ oxidoreductase (A-specific) | NADH + H+ + 8-methyl-trans-non-2-enoyl-ACP => NAD + 8-methyl-nonanoyl-ACP | cytosol | 1.3.1.0 | PSTEL_RS03305 | -
8-methyl-nonanoyl-ACP:malonyl-[acyl-carrier-protein] C-acyltransferase (decarboxylating) | Malonyl-acyl-carrierprotein- + 8-methyl-nonanoyl-ACP => CO2 + ACP + 10-methyl-3-oxo-undecanoyl-ACP | cytosol | 2.3.1.0 | PSTEL_RS20510 and PSTEL_RS12740 and PSTEL_RS12715 and PSTEL_RS05300 and PSTEL_RS12750 and PSTEL_RS12510 and PSTEL_RS11450 | -
10-methyl-3-oxo-undecanoyl-ACP:NADP+ oxidoreductase | NADPH + H+ + 10-methyl-3-oxo-undecanoyl-ACP <=> NADP + 10-methyl-3-hydroxy-undecanoyl-ACP | cytosol | 1.1.1.0 | PSTEL_RS16955 and PSTEL_RS08205 and PSTEL_RS06775 and PSTEL_RS12995 and PSTEL_RS24575 and PSTEL_RS14525 and PSTEL_RS01895 and PSTEL_RS09865 and PSTEL_RS14715 and PSTEL_RS21140 and PSTEL_RS12725 and PSTEL_RS03425 and PSTEL_RS18310 and PSTEL_RS25460 and PSTEL_RS13830 and PSTEL_RS15425 and PSTEL_RS12850 and PSTEL_RS13200 and PSTEL_RS14220 | -
1,4-alpha-glucan-branching enzyme | Phosphate + Glycogen <=> Glucose-1-phosphate + glycogen(n-1) | cytosol | - | PSTEL_RS03605 and PSTEL_RS03130 | -
rxn04133 | H2O + 5-Hydroxyisourate => CO2 + H+ + Allantoin | cytosol | - | - | -
Allantoin amidohydrolase | H2O + Allantoin <=> Allantoate | cytosol | 3.5.2.5 | PSTEL_RS07280 | -
isopentadecanoyl-UDP-glucosyltransferase (monoglucosyl) | UDP-glucose + 1,2-Diisopentadecanoyl-sn-glycerol <=> UDP + Monoglucosyl-1,2 diisopentadecanoylglycerol | cytosol | - | PSTEL_RS07025 and PSTEL_RS05670 and PSTEL_RS18445 and PSTEL_RS14255 | -
isopentadecanoyl-UDP-glucosyltransferase (diglucosyl) | UDP-glucose + Monoglucosyl-1,2 diisopentadecanoylglycerol <=> UDP + Diglucosyl-1,2 diisopentadecanoylglycerol | cytosol | - | PSTEL_RS07025 and PSTEL_RS05670 and PSTEL_RS18445 and PSTEL_RS14255 | -
Acetamide amidohydrolase | H2O + Acetamide => NH3 + Acetate | cytosol | 3.5.1.4 | PSTEL_RS00895 | -
myristoyl-UDP-glucosyltransferase (monoglucosyl) | UDP-glucose + 1,2-Diacyl-sn-glycerol ditetradecanoyl <=> UDP + Monoglucosyl-1,2 dimyristoylglycerol | cytosol | - | PSTEL_RS07025 and PSTEL_RS05670 and PSTEL_RS18445 and PSTEL_RS14255 | -
myristoyl-UDP-glucosyltransferase (diglucosyl) | UDP-glucose + Monoglucosyl-1,2 dimyristoylglycerol <=> UDP + Diglucosyl-1,2 dimyristoylglycerol | cytosol | - | PSTEL_RS07025 and PSTEL_RS05670 and PSTEL_RS18445 and PSTEL_RS14255 | -
hydrogen peroxide reductase (thioredoxin) | H2O2 + trdrd => 2 H2O + trdox | cytosol | 1.11.1.- | PSTEL_RS22135 and PSTEL_RS21120 and PSTEL_RS14040 | -
myristoyl-lipoteichoic acid synthesis (n=24), linked, N-acetylglucosamine substituted | 24 UDP-N-acetylglucosamine + Myristoyllipoteichoic acid (n=24), linked, unsubstituted <=> 24 UDP + Myristoyllipoteichoic acid (n=24), linked, N-acetyl-D-glucosamine | cytosol | 2.7.8.- | PSTEL_RS24180 and PSTEL_RS03320 | -
Cystathionine L-homocysteine-lyase (deaminating) | H2O + Cystathionine => NH3 + Pyruvate + Homocysteine | cytosol | 4.4.1.8 | PSTEL_RS10435 | -
pyruvate ferredoxin oxidoreductase | CO2 + Acetyl-CoA + H+ + Reducedferredoxin <=> CoA + Pyruvate + Oxidizedferredoxin | cytosol | 1.2.7.1 | PSTEL_RS15305 or PSTEL_RS15300 or PSTEL_RS15300 or PSTEL_RS15305 | -
2-Acetolactate pyruvate-lyase (carboxylating) | TPP + ALCTT <=> Pyruvate + 2-Hydroxyethyl-ThPP | cytosol | 2.2.1.6 | PSTEL_RS07095 and PSTEL_RS12530 and PSTEL_RS07090 | -
(S)-2-Aceto-2-hydroxybutanoate pyruvate-lyase (carboxylating) | 2-Oxobutyrate + 2-Hydroxyethyl-ThPP <=> TPP + 2-Aceto-2-hydroxybutanoate | cytosol | 2.2.1.6 | PSTEL_RS07090 and PSTEL_RS12530 and PSTEL_RS07095 | -
sulphite reductase | 3 H2O + H2S + 3 Oxidizedferredoxin <=> 6 H+ + Sulfite + 3 Reducedferredoxin | cytosol | 1.8.7.1 | PSTEL_RS23660 | -
trans-Octodec-2-enoyl-ACP:NAD+ oxidoreductase (A-specific) | NADH + H+ + trans-Octodec-2-enoyl-ACP => NAD + Octodecanoyl-ACP | cytosol | 1.3.1.0 | PSTEL_RS03305 | -
isotetradecanoyl-lipoteichoic acid synthesis (n=24), linked, N-acetylglucosamine substituted | 24 UDP-N-acetylglucosamine + Isotetradecanoyllipoteichoic acid (n=24), linked, unsubstituted <=> 24 UDP + Isotetradecanoyllipoteichoic acid (n=24), linked, N-acetyl-D-glucosamine | cytosol | 2.7.8.- | PSTEL_RS24180 and PSTEL_RS03320 | -
menaquinone biosynthesis protein-related | 2-Oxoglutarate + H+ + Isochorismate => CO2 + Pyruvate + SHCHC | cytosol | 2.5.1.64, 4.1.1.71, 4.1.3.- | - | -
alpha-D-Glucose-1-phosphate:alpha-D-glucose-1-phosphate 4-alpha-D-glucosyltransferase (dephosphorylating) | 2 Phosphate + Maltose => H2O + 2 Glucose-1-phosphate | cytosol | 2.4.1.139 | - | -
CDP-glycerol:poly(glycerophosphate) glycerophosphotransferase | 45 CDPglycerol + N-Acetyl-beta-D-mannosaminyl-1,4-N-acetyl-D- glucosaminyldiphosphoundecaprenol => 45 CMP + 45 H+ + Prenol-45n teichoic acid | cytosol | 2.7.8.12 | - | -
Poly(glycerol-phosphate) alpha-glucosyltransferase | 45 UDP-glucose + Prenol-45n teichoic acid => 45 UDP + Prenol-45n teichoic acid-glucose substituted | cytosol | 2.4.1.52 | - | -
D-alanine-poly(phosphoribitol) ligase | 45 ATP + 45 D-Alanine + Prenol-45n teichoic acid => 45 PPi + 45 AMP + 90 H+ + Prenol-45n teichoic acid-alanine substituted | cytosol | 6.1.1.13 | - | -
TECA4S | H2O + 30 UDP-glucose + 30 UDP-N-acetyl-D-galactosamine => 30 UDP + 30 H+ + 30 UMP + tcam | cytosol | - | - | -
2-octaprenyl-6-methoxyphenol hydroxylase | O2 + 2-Octaprenyl-6-methoxyphenol => H2O + 2-Octaprenyl-6-methoxy-1,4-benzoquinone | cytosol | - | - | -
Adenosine 3',5'-bisphosphate 3'-phosphohydrolase | H2O + Adenosine 3-5-bisphosphate => Phosphate + AMP | cytosol | 3.1.3.7 | - | -
S-Adenosyl-L-methionine hydrolase | H+ + 5-Methylthioadenosine + L-Homoserine => H2O + S-Adenosyl-L-methionine | cytosol | 3.3.1.2 | - | -
Methyltransferase | S-Adenosyl-L-methionine + Tetrahydropteroyltri-L-glutamate => S-Adenosyl-homocysteine + H+ + 5-Methyltetrahydropteroyltri-L-glutamate | cytosol | 2.1.1.- | PSTEL_RS17795 | -
rxn12008 | Isopentenyldiphosphate + all-trans-Heptaprenyl diphosphate => PPi + H+ + Farnesylfarnesylgeraniol | cytosol | 2.5.1.- | - | -